Microbial metabolism in diverse environments - Sphingomonas changnyeongensis
KEGG pathway schy01120
Organism: Sphingomonas changnyeongensis (Prokaryotes > Bacteria > Alphaproteobacteria > Sphingomonas)
Genes are placed on KEGG's reference pathway by orthology. The organism may not use every step.
Class: Pathway map

[Pentose phosphate pathway, non-oxidative phase, fructose-6P => ribose-5P (module M00007, complete in this genome)]
Step 1: D-Fructose 6-phosphate + D-Glyceraldehyde 3-phosphate <=> D-Erythrose 4-phosphate + D-Xylulose 5-phosphate (R01067, EC 2.2.1.1). Catalysed by transketolase: tkt (GVO57_06955).
Step 2: D-Erythrose 4-phosphate + D-Fructose 6-phosphate <=> Sedoheptulose 7-phosphate + D-Glyceraldehyde 3-phosphate. Sedoheptulose 7-phosphate + D-Glyceraldehyde 3-phosphate <=> D-Erythrose 4-phosphate + D-Fructose 6-phosphate (R08575, EC 2.2.1.2). Catalysed by transaldolase: fsa (GVO57_05070).
Step 3: Sedoheptulose 7-phosphate + D-Glyceraldehyde 3-phosphate <=> D-Ribose 5-phosphate + D-Xylulose 5-phosphate (R01641, EC 2.2.1.1). Catalysed by transketolase: tkt.
Step 4: D-Xylulose 5-phosphate <=> D-Ribulose 5-phosphate. D-Ribulose 5-phosphate <=> D-Xylulose 5-phosphate (R01529, EC 5.1.3.1). Catalysed by ribulose-phosphate 3-epimerase: GVO57_06810.
Step 5: D-Ribulose 5-phosphate <=> D-Ribose 5-phosphate. D-Ribose 5-phosphate <=> D-Ribulose 5-phosphate (R01056, EC 5.3.1.6). Catalysed by ribose 5-phosphate isomerase B: rpiB (GVO57_12035).

[CAM (Crassulacean acid metabolism), dark (module M00168, complete in this genome)]
Step 1: Phosphoenolpyruvate + CO2 <=> Oxaloacetate. Orthophosphate + Oxaloacetate <=> H2O + Phosphoenolpyruvate + CO2 (R00345, EC 4.1.1.31). Catalysed by phosphoenolpyruvate carboxylase: GVO57_00790.
Step 2: Oxaloacetate <=> (S)-Malate. (S)-Malate + NAD+ <=> Oxaloacetate + NADH + H+ (R00342, EC 1.1.1.37). Catalysed by malate dehydrogenase: mdh (GVO57_07900).

[CAM (Crassulacean acid metabolism), light (module M00169, complete in this genome)]
Step 1: (S)-Malate <=> Pyruvate + CO2. (S)-Malate + NADP+ <=> Pyruvate + CO2 + NADPH + H+ (R00216, EC 1.1.1.40). Catalysed by malate dehydrogenase (oxaloacetate-decarboxylating)(NADP+): GVO57_02025.
Step 2: Pyruvate <=> Phosphoenolpyruvate. ATP + Pyruvate + Orthophosphate <=> AMP + Phosphoenolpyruvate + Diphosphate (R00206, EC 2.7.9.1). Catalysed by pyruvate, orthophosphate dikinase: GVO57_05600.

[Reductive pentose phosphate cycle (Calvin cycle) (module M00165, partly present)]
Step 1: CO2 + D-Ribulose 1,5-bisphosphate <=> 3-Phospho-D-glycerate. Reaction R00024. No gene is listed for this step.
Step 2: 3-Phospho-D-glycerate <=> 3-Phospho-D-glyceroyl phosphate. ATP + 3-Phospho-D-glycerate <=> ADP + 3-Phospho-D-glyceroyl phosphate (R01512, EC 2.7.2.3). Catalysed by phosphoglycerate kinase: pgk (GVO57_06970).
Step 3: 3-Phospho-D-glyceroyl phosphate <=> D-Glyceraldehyde 3-phosphate. D-Glyceraldehyde 3-phosphate + Orthophosphate + NAD+ <=> 3-Phospho-D-glyceroyl phosphate + NADH + H+ (R01061, EC 1.2.1.12). Catalysed by glyceraldehyde 3-phosphate dehydrogenase (phosphorylating): gap (GVO57_06960).
Step 4: D-Glyceraldehyde 3-phosphate <=> Glycerone phosphate (R01015, EC 5.3.1.1). Catalysed by triosephosphate isomerase (TIM): GVO57_11310.
Step 5: D-Glyceraldehyde 3-phosphate + Glycerone phosphate <=> D-Fructose 1,6-bisphosphate. D-Fructose 1,6-bisphosphate <=> Glycerone phosphate + D-Glyceraldehyde 3-phosphate (R01068, EC 4.1.2.13). Catalysed by fructose-bisphosphate aldolase, class I: GVO57_06985.
Step 6: D-Fructose 1,6-bisphosphate <=> D-Fructose 6-phosphate. D-Fructose 1,6-bisphosphate + H2O <=> D-Fructose 6-phosphate + Orthophosphate (R00762, EC 3.1.3.11). Catalysed by fructose-1,6-bisphosphatase II / sedoheptulose-1,7-bisphosphatase: glpX (GVO57_04570).
Step 7: D-Fructose 6-phosphate + D-Glyceraldehyde 3-phosphate <=> D-Erythrose 4-phosphate + D-Xylulose 5-phosphate. Reaction R01067 (tkt), as in step 1 of module M00007.
Step 8: D-Erythrose 4-phosphate + Glycerone phosphate <=> Sedoheptulose 1,7-bisphosphate. Sedoheptulose 1,7-bisphosphate <=> Glycerone phosphate + D-Erythrose 4-phosphate (R01829, EC 4.1.2.13). Catalysed by fructose-bisphosphate aldolase, class I: GVO57_06985.
Step 9: From the product of step 7: D-Erythrose 4-phosphate + D-Fructose 6-phosphate <=> Sedoheptulose 7-phosphate + D-Glyceraldehyde 3-phosphate. Reaction R08575 (fsa), as in step 2 of module M00007.
Step 10: From the product of step 8: Sedoheptulose 1,7-bisphosphate <=> Sedoheptulose 7-phosphate. Sedoheptulose 1,7-bisphosphate + H2O <=> Sedoheptulose 7-phosphate + Orthophosphate (R01845, EC 3.1.3.11, 3.1.3.37). Catalysed by fructose-1,6-bisphosphatase II / sedoheptulose-1,7-bisphosphatase: glpX.
Step 11: Sedoheptulose 7-phosphate + D-Glyceraldehyde 3-phosphate <=> D-Ribose 5-phosphate + D-Xylulose 5-phosphate. Reaction R01641 (tkt), as in step 3 of module M00007.
Step 12: D-Ribose 5-phosphate <=> D-Ribulose 5-phosphate. Reaction R01056 (rpiB), as in step 5 of module M00007.
Step 13: From the product of step 11: D-Xylulose 5-phosphate <=> D-Ribulose 5-phosphate. Reaction R01529 (GVO57_06810), as in step 4 of module M00007.
Step 14: D-Ribulose 5-phosphate <=> D-Ribulose 1,5-bisphosphate. Reaction R01523. No gene is listed for this step.

[Reductive citrate cycle (Arnon-Buchanan cycle) (module M00173, partly present)]
Step 1: Acetyl-CoA <=> Pyruvate. Reaction R01196 or R10866. No gene is listed for this step.
Step 2: Pyruvate <=> Phosphoenolpyruvate. Reaction R00206 (GVO57_05600), as in step 2 of module M00169.
Step 3: Phosphoenolpyruvate <=> Oxaloacetate. Reaction R00345 (GVO57_00790), as in step 1 of module M00168.
Step 4: Oxaloacetate <=> (S)-Malate. Reaction R00342 (mdh), as in step 2 of module M00168.
Step 5: (S)-Malate <=> Fumarate. (S)-Malate <=> Fumarate + H2O (R01082, EC 4.2.1.2). Catalysed by fumarate hydratase, class I: GVO57_03555; fumarate hydratase, class II: fumC (GVO57_03735).
Step 6: Fumarate <=> Succinate. Quinone + Succinate <=> Hydroquinone + Fumarate (R02164, EC 1.3.5.1). Catalysed by succinate dehydrogenase flavoprotein subunit: GVO57_04795; succinate dehydrogenase iron-sulfur subunit: sdhB (GVO57_07870); succinate dehydrogenase cytochrome b subunit: sdhC (GVO57_04785); succinate dehydrogenase membrane anchor subunit: sdhD (GVO57_04790).
Step 7: Succinate <=> Succinyl-CoA. ATP + Succinate + CoA <=> ADP + Orthophosphate + Succinyl-CoA (R00405, EC 6.2.1.5). Catalysed by succinyl-CoA synthetase alpha subunit: sucD (GVO57_07905); succinyl-CoA synthetase beta subunit: sucC (GVO57_02515).
Step 8: Succinyl-CoA <=> 2-Oxoglutarate. Reaction R01197. No gene is listed for this step.
Step 9: 2-Oxoglutarate <=> Isocitrate. Reaction R00267. No gene is listed for this step.
Step 10: Isocitrate <=> cis-Aconitate. Isocitrate <=> cis-Aconitate + H2O (R01900, EC 4.2.1.3). Catalysed by aconitate hydratase: acnA (GVO57_10785).
Step 11: cis-Aconitate <=> Citrate. Citrate <=> cis-Aconitate + H2O (R01325, EC 4.2.1.3). Catalysed by aconitate hydratase: acnA.
Step 12: Citrate <=> (3S)-Citryl-CoA. Reaction R01322. No gene is listed for this step.
Step 13: (3S)-Citryl-CoA <=> Oxaloacetate + Acetyl-CoA. Reaction R00354. No gene is listed for this step.

[Pentose phosphate pathway (Pentose phosphate cycle) (module M00004, partly present)]
Step 1: beta-D-Glucose 6-phosphate <=> D-Glucono-1,5-lactone 6-phosphate. Reaction R02736 or R10907. No gene is listed for this step.
Step 2: D-Glucono-1,5-lactone 6-phosphate <=> 6-Phospho-D-gluconate. Reaction R02035. No gene is listed for this step.
Step 3: 6-Phospho-D-gluconate <=> D-Ribulose 5-phosphate. Reaction R01528 or R10221. No gene is listed for this step.
Step 4: D-Ribulose 5-phosphate <=> D-Xylulose 5-phosphate. Reaction R01529 (GVO57_06810), as in step 4 of module M00007.
Step 5: From the product of step 3: D-Ribulose 5-phosphate <=> D-Ribose 5-phosphate. Reaction R01056 (rpiB), as in step 5 of module M00007.
Step 6: D-Ribose 5-phosphate + D-Xylulose 5-phosphate <=> Sedoheptulose 7-phosphate + D-Glyceraldehyde 3-phosphate. Reaction R01641 (tkt), as in step 3 of module M00007.
Step 7: Sedoheptulose 7-phosphate + D-Glyceraldehyde 3-phosphate <=> D-Erythrose 4-phosphate + D-Fructose 6-phosphate. Reaction R08575 (fsa), as in step 2 of module M00007.
Step 8: D-Erythrose 4-phosphate + D-Xylulose 5-phosphate <=> D-Fructose 6-phosphate + D-Glyceraldehyde 3-phosphate. Reaction R01067 (tkt), as in step 1 of module M00007.
Step 9: D-Fructose 6-phosphate <=> alpha-D-Glucose 6-phosphate. alpha-D-Glucose 6-phosphate <=> D-Fructose 6-phosphate (R13199, EC 5.3.1.9). Catalysed by glucose-6-phosphate isomerase: GVO57_09825.
Step 10: alpha-D-Glucose 6-phosphate <=> beta-D-Glucose 6-phosphate (R02739, EC 5.3.1.9). Catalysed by glucose-6-phosphate isomerase: GVO57_09825.

[Semi-phosphorylative Entner-Doudoroff pathway, gluconate => glycerate-3P (module M00308, partly present)]
Step 1: D-Gluconic acid <=> 2-Dehydro-3-deoxy-D-gluconate. Reaction R01538. No gene is listed for this step.
Step 2: 2-Dehydro-3-deoxy-D-gluconate <=> 2-Dehydro-3-deoxy-6-phospho-D-gluconate. ATP + 2-Dehydro-3-deoxy-D-gluconate <=> ADP + 2-Dehydro-3-deoxy-6-phospho-D-gluconate (R01541, EC 2.7.1.45). Catalysed by 2-dehydro-3-deoxygluconokinase: GVO57_13250.
Step 3: 2-Dehydro-3-deoxy-6-phospho-D-gluconate <=> D-Glyceraldehyde 3-phosphate + Pyruvate (R05605, EC 4.1.2.14). Catalysed by 2-dehydro-3-deoxyphosphogluconate aldolase / (4S)-4-hydroxy-2-oxoglutarate aldolase: eda (GVO57_07135).
Step 4: D-Glyceraldehyde 3-phosphate <=> 3-Phospho-D-glyceroyl phosphate. Reaction R01061 (gap), as in step 3 of module M00165.
Step 5: 3-Phospho-D-glyceroyl phosphate <=> 3-Phospho-D-glycerate. Reaction R01512 (pgk), as in step 2 of module M00165.

[Further reactions]
  Acetyl-CoA <=> Malonyl-CoA. ATP + Acetyl-CoA + HCO3- <=> ADP + Orthophosphate + Malonyl-CoA (R00742, EC 6.4.1.2). Catalysed by acetyl-CoA carboxylase, biotin carboxylase subunit: accC (GVO57_09190); acetyl-CoA carboxylase carboxyl transferase subunit alpha: GVO57_09300; acetyl-CoA carboxylase carboxyl transferase subunit beta: GVO57_12590; acetyl-CoA carboxylase biotin carboxyl carrier protein: accB (GVO57_09195).
  Propanoyl-CoA <=> (S)-Methylmalonyl-CoA. ATP + Propanoyl-CoA + HCO3- <=> ADP + Orthophosphate + (S)-Methylmalonyl-CoA (R01859, EC 6.4.1.3). Catalysed by propionyl-CoA carboxylase beta subunit: GVO57_12200.
  (S)-Methylmalonyl-CoA <=> (R)-Methylmalonyl-CoA. (R)-Methylmalonyl-CoA <=> (S)-Methylmalonyl-CoA (R02765, EC 5.1.99.1). Catalysed by methylmalonyl-CoA/ethylmalonyl-CoA epimerase: mce (GVO57_12195).
  (S)-3-Hydroxybutanoyl-CoA <=> Acetoacetyl-CoA. (S)-3-Hydroxybutanoyl-CoA + NAD+ <=> Acetoacetyl-CoA + NADH + H+ (R01975, EC 1.1.1.35). Catalysed by 3-hydroxyacyl-CoA dehydrogenase: GVO57_04255.
  Acetoacetyl-CoA <=> Acetyl-CoA. 2 Acetyl-CoA <=> CoA + Acetoacetyl-CoA (R00238, EC 2.3.1.9). Catalysed by acetyl-CoA C-acetyltransferase: GVO57_02130, GVO57_07125, GVO57_10875, GVO57_10880, GVO57_12005, GVO57_12790.
  2-Hydroxy-2,4-pentadienoate <=> 4-Hydroxy-2-oxopentanoate. 2-Hydroxy-2,4-pentadienoate + H2O <=> 4-Hydroxy-2-oxopentanoate (R02601, EC 4.2.1.80). Catalysed by 2-keto-4-pentenoate hydratase: GVO57_10240.
  Acetoacetyl-CoA <=> (R)-3-Hydroxybutanoyl-CoA. (R)-3-Hydroxybutanoyl-CoA + NADP+ <=> Acetoacetyl-CoA + NADPH + H+ (R01977, EC 1.1.1.36). Catalysed by acetoacetyl-CoA reductase: phbB (GVO57_09890).
  (2S)-Ethylmalonyl-CoA <=> (2R)-Ethylmalonyl-CoA (R09979, EC 5.1.99.1). Catalysed by methylmalonyl-CoA/ethylmalonyl-CoA epimerase: mce.
  Oxaloacetate + Acetyl-CoA <=> Citrate. Citrate + CoA <=> Acetyl-CoA + H2O + Oxaloacetate (R00351, EC 2.3.3.1). Catalysed by citrate synthase: GVO57_10265, GVO57_11370.
  2-Oxoglutarate <=> L-Glutamate. L-Glutamate + NADP+ + H2O <=> 2-Oxoglutarate + Ammonia + NADPH + H+ (R00248, EC 1.4.1.13). Catalysed by glutamate synthase (NADPH) large chain: gltB (GVO57_13820).
  5-Oxopentanoate <=> Glutarate. 5-Oxopentanoate + NAD+ + H2O <=> Glutarate + NADH + H+ (R02401, EC 1.2.1.20). Catalysed by succinate-semialdehyde dehydrogenase / glutarate-semialdehyde dehydrogenase: GVO57_13110, GVO57_13465.
  Glutaryl-CoA <=> Crotonoyl-CoA. Glutaryl-CoA + Electron-transferring flavoprotein <=> Crotonoyl-CoA + Reduced electron-transferring flavoprotein + CO2 (R02488, EC 1.3.8.6). Catalysed by glutaryl-CoA dehydrogenase: GVO57_03965.
  L-Lysine <=> D-Lysine (R00460, EC 5.1.1.10). Catalysed by amino-acid racemase: GVO57_14510.
  Glycine <=> L-Serine. 5,10-Methylenetetrahydrofolate + Glycine + H2O <=> Tetrahydrofolate + L-Serine (R00945, EC 2.1.2.1). Catalysed by glycine hydroxymethyltransferase: GVO57_12040.
  Hydroxypyruvate <=> D-Glycerate. D-Glycerate + NAD+ <=> Hydroxypyruvate + NADH + H+ (R01388, EC 1.1.1.26). Catalysed by glyoxylate reductase: GVO57_08785.
  2-Phospho-D-glycerate <=> Phosphoenolpyruvate. 2-Phospho-D-glycerate <=> Phosphoenolpyruvate + H2O (R00658, EC 4.2.1.11). Catalysed by enolase 1/2/3: GVO57_09615.
  trans-Cinnamate <=> cis-3-(3-Carboxyethenyl)-3,5-cyclohexadiene-1,2-diol. trans-Cinnamate + Oxygen + NADH + H+ <=> cis-3-(3-Carboxyethenyl)-3,5-cyclohexadiene-1,2-diol + NAD+ (R06783, EC 1.14.12.19). Catalysed by 3-phenylpropionate/trans-cinnamate dioxygenase ferredoxin reductase component: GVO57_08605.
  2-(1,2-Epoxy-1,2-dihydrophenyl)acetyl-CoA <=> 2-Oxepin-2(3H)-ylideneacetyl-CoA (R09837, EC 5.3.3.18). Catalysed by 2-(1,2-epoxy-1,2-dihydrophenyl)acetyl-CoA isomerase: GVO57_12190.
  3-Oxo-5,6-dehydrosuberyl-CoA <=> 5-Carboxy-2-pentenoyl-CoA. 3-Oxo-5,6-dehydrosuberyl-CoA + CoA <=> 5-Carboxy-2-pentenoyl-CoA + Acetyl-CoA (R09839, EC 2.3.1.223). Catalysed by 2-(1,2-epoxy-1,2-dihydrophenyl)acetyl-CoA isomerase: GVO57_12190.
  (3S)-3-Hydroxyadipyl-CoA <=> 3-Oxoadipyl-CoA. (3S)-3-Hydroxyadipyl-CoA + NAD+ <=> 3-Oxoadipyl-CoA + NADH + H+ (R06941, EC 1.1.1.157). Catalysed by 3-hydroxybutyryl-CoA dehydrogenase: GVO57_00730.
  Formate + Tetrahydrofolate <=> 10-Formyltetrahydrofolate. Tetrahydrofolate + Formate + ATP <=> ADP + Orthophosphate + 10-Formyltetrahydrofolate (R00943, EC 6.3.4.3). Catalysed by formate--tetrahydrofolate ligase: GVO57_10630.
  10-Formyltetrahydrofolate <=> 5,10-Methenyltetrahydrofolate. 5,10-Methenyltetrahydrofolate + H2O <=> 10-Formyltetrahydrofolate + H+ (R01655, EC 3.5.4.9). Catalysed by methylenetetrahydrofolate dehydrogenase (NADP+) / methenyltetrahydrofolate cyclohydrolase: folD (GVO57_04675).
  5,10-Methenyltetrahydrofolate <=> 5,10-Methylenetetrahydrofolate. 5,10-Methylenetetrahydrofolate + NADP+ <=> 5,10-Methenyltetrahydrofolate + NADPH (R01220, EC 1.5.1.5). Catalysed by methylenetetrahydrofolate dehydrogenase (NADP+) / methenyltetrahydrofolate cyclohydrolase: folD.
  5,10-Methylenetetrahydrofolate <=> 5-Methyltetrahydrofolate. 5-Methyltetrahydrofolate + NAD+ <=> 5,10-Methylenetetrahydrofolate + NADH + H+ (R07168, EC 1.5.1.54). Catalysed by methylenetetrahydrofolate reductase (NADH): metF (GVO57_11260).
  (2R)-3-Sulfolactate <=> 3-Sulfopyruvate. (2R)-3-Sulfolactate + NAD+ <=> 3-Sulfopyruvate + NADH + H+ (R07136, EC 1.1.1.37). Catalysed by malate dehydrogenase: mdh.
  L-Aspartate <=> 4-Phospho-L-aspartate. ATP + L-Aspartate <=> ADP + 4-Phospho-L-aspartate (R00480, EC 2.7.2.4). Catalysed by aspartate kinase: GVO57_13865.
  4-Phospho-L-aspartate <=> L-Aspartate 4-semialdehyde. L-Aspartate 4-semialdehyde + Orthophosphate + NADP+ <=> 4-Phospho-L-aspartate + NADPH + H+ (R02291, EC 1.2.1.11). Catalysed by aspartate-semialdehyde dehydrogenase: GVO57_08345.
  D-Galacturonate <=> D-Tagaturonate (R01983, EC 5.3.1.12). Catalysed by glucuronate isomerase: uxaC (GVO57_10225).
  3-Oxopropanoate <=> Acetyl-CoA. 3-Oxopropanoate + CoA + NAD+ <=> Acetyl-CoA + CO2 + NADH + H+ (R00705, EC 1.2.1.18, 1.2.1.27). Catalysed by malonate-semialdehyde dehydrogenase (acetylating) / methylmalonate-semialdehyde dehydrogenase: mmsA (GVO57_08825).
  3-Oxopropanoate <=> Acetyl-CoA. 3-Oxopropanoate + CoA + NADP+ <=> Acetyl-CoA + CO2 + NADPH + H+ (R00706, EC 1.2.1.18). Catalysed by malonate-semialdehyde dehydrogenase (acetylating) / methylmalonate-semialdehyde dehydrogenase: mmsA.
  6-Phospho-D-gluconate <=> 2-Dehydro-3-deoxy-6-phospho-D-gluconate. 6-Phospho-D-gluconate <=> 2-Dehydro-3-deoxy-6-phospho-D-gluconate + H2O (R02036, EC 4.2.1.12). Catalysed by phosphogluconate dehydratase: GVO57_00990.
  Oxaloacetate <=> Phosphoenolpyruvate. ATP + Oxaloacetate <=> ADP + Phosphoenolpyruvate + CO2 (R00341, EC 4.1.1.49). Catalysed by phosphoenolpyruvate carboxykinase (ATP): GVO57_08330.
  Sulfate <=> Adenylyl sulfate. ATP + Sulfate <=> Diphosphate + Adenylyl sulfate (R00529, EC 2.7.7.4). Catalysed by bifunctional enzyme CysN/CysC: cysN (GVO57_12840).
  Adenylyl sulfate <=> 3'-Phosphoadenylyl sulfate. ATP + Adenylyl sulfate <=> ADP + 3'-Phosphoadenylyl sulfate (R00509, EC 2.7.1.25). Catalysed by bifunctional enzyme CysN/CysC: cysN.
  3'-Phosphoadenylyl sulfate <=> Sulfite. Thioredoxin + 3'-Phosphoadenylyl sulfate <=> Thioredoxin disulfide + Sulfite + Adenosine 3',5'-bisphosphate (R02021, EC 1.8.4.8). Catalysed by phosphoadenosine phosphosulfate reductase: GVO57_08735.
  3-(Methylthio)propanoyl-CoA <=> 3-(Methylthio)acryloyl-CoA. 3-(Methylthio)propanoyl-CoA + Acceptor <=> 3-(Methylthio)acryloyl-CoA + Reduced acceptor (R11130, EC 1.3.99.41). Catalysed by 3-(methylsulfanyl)propanoyl-CoA dehydrogenase: GVO57_09280, GVO57_10105.
  (Z)-But-2-ene-1,2,3-tricarboxylate <=> (2S,3R)-3-Hydroxybutane-1,2,3-tricarboxylate. (2S,3R)-3-Hydroxybutane-1,2,3-tricarboxylate <=> (Z)-But-2-ene-1,2,3-tricarboxylate + H2O (R04425, EC 4.2.1.99). Catalysed by aconitate hydratase A / 2-methylisocitrate dehydratase: acnA.
  Acetaldehyde <=> Acetate. Acetaldehyde + NAD+ + H2O <=> Acetate + NADH + H+ (R00710, EC 1.2.1.3). Catalysed by aldehyde dehydrogenase (NAD+): GVO57_08870.
  Glycolate <=> Glyoxylate. Glycolate + NAD+ <=> Glyoxylate + NADH + H+ (R00717, EC 1.1.1.26). Catalysed by glyoxylate reductase: GVO57_08785.
  Fumarate + Acetoacetate <=> 4-Fumarylacetoacetate. Acetoacetate + Fumarate <=> 4-Fumarylacetoacetate + H2O (R01364, EC 3.7.1.2). Catalysed by fumarylacetoacetate (FAA) hydrolase: GVO57_02250.
  (S)-Malate <=> Glyoxylate. (S)-Malate + CoA <=> Acetyl-CoA + H2O + Glyoxylate (R00472, EC 2.3.3.9). Catalysed by malate synthase: GVO57_10055.
  Pyruvate <=> Phosphoenolpyruvate. ATP + Pyruvate <=> ADP + Phosphoenolpyruvate (R00200, EC 2.7.1.40). Catalysed by pyruvate kinase: pyk (GVO57_03135).
  Pyruvate <=> Acetyl-CoA. Pyruvate + CoA + NAD+ <=> Acetyl-CoA + CO2 + NADH + H+ (R00209, EC 1.2.1.104). Catalysed by pyruvate dehydrogenase E1 component subunit alpha: pdhA (GVO57_09625); pyruvate dehydrogenase E1 component subunit beta: GVO57_09630; dihydrolipoyl dehydrogenase: lpdA (GVO57_07920), lpdA (GVO57_11775); pyruvate dehydrogenase E2 component (dihydrolipoyllysine-residue acetyltransferase): GVO57_11785.
  Succinate semialdehyde <=> Succinate. Succinate semialdehyde + NAD+ + H2O <=> Succinate + NADH + H+ (R00713, EC 1.2.1.16). Catalysed by succinate-semialdehyde dehydrogenase / glutarate-semialdehyde dehydrogenase: GVO57_13110, GVO57_13465.
  Succinate semialdehyde <=> Succinate. Succinate semialdehyde + NADP+ + H2O <=> Succinate + NADPH + H+ (R00714, EC 1.2.1.16, 1.2.1.79). Catalysed by succinate-semialdehyde dehydrogenase / glutarate-semialdehyde dehydrogenase: GVO57_13110, GVO57_13465.
  (S)-3-Hydroxybutanoyl-CoA <=> Acetoacetyl-CoA. (S)-3-Hydroxybutanoyl-CoA + NADP+ <=> Acetoacetyl-CoA + NADPH + H+ (R01976, EC 1.1.1.157). Catalysed by 3-hydroxybutyryl-CoA dehydrogenase: GVO57_00730.
  Adipyl-CoA <=> 5-Carboxy-2-pentenoyl-CoA. Adipyl-CoA + FAD <=> 5-Carboxy-2-pentenoyl-CoA + FADH2 (R06943, EC 1.3.99.-). Catalysed by acyl-CoA dehydrogenase: GVO57_04300.
  L-Glutamate <=> L-Glutamine. 2 L-Glutamate + NADP+ <=> L-Glutamine + 2-Oxoglutarate + NADPH + H+ (R00114, EC 1.4.1.13). Catalysed by glutamate synthase (NADPH) large chain: gltB.
  L-Glutamate <=> 2-Oxoglutarate. L-Glutamate + NAD+ + H2O <=> 2-Oxoglutarate + Ammonia + NADH + H+ (R00243, EC 1.4.1.2). Catalysed by glutamate dehydrogenase: GVO57_13705.
  2-Oxoglutarate <=> Succinyl-CoA. 2-Oxoglutarate + CoA + NAD+ <=> Succinyl-CoA + CO2 + NADH + H+ (R08549, EC 1.2.1.105). Catalysed by 2-oxoglutarate dehydrogenase E1 component: GVO57_07910; dihydrolipoyl dehydrogenase: lpdA; 2-oxoglutarate dehydrogenase E2 component (dihydrolipoamide succinyltransferase): odhB (GVO57_07915).
  L-Glutamate <=> L-Glutamyl-tRNA(Glu). tRNA(Glu) + L-Glutamate + ATP <=> L-Glutamyl-tRNA(Glu) + Diphosphate + AMP (R05578, EC 6.1.1.17). Catalysed by glutamyl-tRNA synthetase: GVO57_04205, GVO57_11365.
  5-Aminolevulinate <=> Porphobilinogen. 2 5-Aminolevulinate <=> Porphobilinogen + 2 H2O (R00036, EC 4.2.1.24). Catalysed by porphobilinogen synthase: hemB (GVO57_12110).
  Porphobilinogen <=> Hydroxymethylbilane. 4 Porphobilinogen + H2O <=> Hydroxymethylbilane + 4 Ammonia (R00084, EC 2.5.1.61). Catalysed by hydroxymethylbilane synthase: hemC (GVO57_04345).
  Hydroxymethylbilane <=> Uroporphyrinogen III. Hydroxymethylbilane <=> Uroporphyrinogen III + H2O (R03165, EC 4.2.1.75). Catalysed by uroporphyrinogen-III synthase: GVO57_04340.
  Uroporphyrinogen III <=> Precorrin 2. 2 S-Adenosyl-L-methionine + Uroporphyrinogen III <=> 2 S-Adenosyl-L-homocysteine + Precorrin 2 (R03194, EC 2.1.1.107). Catalysed by uroporphyrin-III C-methyltransferase / precorrin-2 dehydrogenase / sirohydrochlorin ferrochelatase: GVO57_05145; uroporphyrin-III C-methyltransferase: cobA (GVO57_08760).
  Precorrin 2 <=> Sirohydrochlorin. Precorrin 2 + NAD+ <=> Sirohydrochlorin + NADH + H+ (R03947, EC 1.3.1.76). Catalysed by uroporphyrin-III C-methyltransferase / precorrin-2 dehydrogenase / sirohydrochlorin ferrochelatase: GVO57_05145.
  Isocitrate <=> Glyoxylate. Isocitrate <=> Succinate + Glyoxylate (R00479, EC 4.1.3.1). Catalysed by isocitrate/methylisocitrate lyase: aceA (GVO57_05290).
  3-Phospho-D-glycerate <=> 3-Phosphonooxypyruvate. 3-Phospho-D-glycerate + NAD+ <=> 3-Phosphonooxypyruvate + NADH + H+ (R01513, EC 1.1.1.95). Catalysed by D-3-phosphoglycerate dehydrogenase / 2-oxoglutarate reductase: GVO57_02770.
  D-Ribose 5-phosphate <=> 5-Phospho-alpha-D-ribose 1-diphosphate. ATP + D-Ribose 5-phosphate <=> AMP + 5-Phospho-alpha-D-ribose 1-diphosphate (R01049, EC 2.7.6.1). Catalysed by ribose-phosphate pyrophosphokinase: prs (GVO57_04195).
  L-Serine <=> O-Acetyl-L-serine. L-Serine + Acetyl-CoA <=> O-Acetyl-L-serine + CoA (R00586, EC 2.3.1.30). Catalysed by serine O-acetyltransferase: GVO57_09160.
  Hydrogen sulfide + O-Acetyl-L-serine <=> Acetate + L-Cysteine. O-Acetyl-L-serine + Hydrogen sulfide <=> L-Cysteine + Acetate (R00897, EC 2.5.1.47). Catalysed by cysteine synthase: GVO57_00615, cysK (GVO57_12515).
  L-Serine <=> 5,10-Methylenetetrahydromethanopterin. L-Serine + 5,6,7,8-Tetrahydromethanopterin <=> 5,10-Methylenetetrahydromethanopterin + Glycine + H2O (R09099, EC 2.1.2.1). Catalysed by glycine hydroxymethyltransferase: GVO57_12040.
  2-Phospho-D-glycerate <=> 3-Phospho-D-glycerate (R01518, EC 5.4.2.11). Catalysed by 2,3-bisphosphoglycerate-dependent phosphoglycerate mutase: gpmA (GVO57_05430).
  alpha-D-Glucose 6-phosphate <=> beta-D-Fructose 6-phosphate (R02740, EC 5.3.1.9). Catalysed by glucose-6-phosphate isomerase: GVO57_09825.
  Homogentisate <=> 4-Maleylacetoacetate. Homogentisate + Oxygen <=> 4-Maleylacetoacetate (R02519, EC 1.13.11.5). Catalysed by homogentisate 1,2-dioxygenase: GVO57_02245.
  4-Maleylacetoacetate <=> 4-Fumarylacetoacetate (R03181, EC 5.2.1.2). Catalysed by maleylacetoacetate isomerase: maiA (GVO57_01845).
  S-(Hydroxymethyl)glutathione <=> S-Formylglutathione. S-(Hydroxymethyl)glutathione + NAD+ <=> S-Formylglutathione + NADH + H+ (R06983, EC 1.1.1.284). Catalysed by S-(hydroxymethyl)glutathione dehydrogenase / alcohol dehydrogenase: GVO57_04275, GVO57_12250.
  S-Formylglutathione <=> Formate. S-Formylglutathione + H2O <=> Formate + Glutathione (R00527, EC 3.1.2.12). Catalysed by S-formylglutathione hydrolase: fghA (GVO57_12240).
  Coenzyme F420 <=> Reduced coenzyme F420. Coenzyme F420 + Hydrogen <=> Reduced coenzyme F420 (R03025, EC 1.12.98.1). Catalysed by coenzyme F420 hydrogenase subunit beta: GVO57_06980.
  2-Dehydro-3-deoxy-D-gluconate <=> (4S)-4,6-Dihydroxy-2,5-dioxohexanoate. 2-Dehydro-3-deoxy-D-gluconate + NAD+ <=> (4S)-4,6-Dihydroxy-2,5-dioxohexanoate + NADH + H+ (R01542, EC 1.1.1.127). Catalysed by 2-dehydro-3-deoxy-D-gluconate 5-dehydrogenase: kduD (GVO57_13255).
  L-Aspartate 4-semialdehyde <=> (2S,4S)-4-Hydroxy-2,3,4,5-tetrahydrodipicolinate. L-Aspartate 4-semialdehyde + Pyruvate <=> (2S,4S)-4-Hydroxy-2,3,4,5-tetrahydrodipicolinate + H2O (R10147, EC 4.3.3.7). Catalysed by 4-hydroxy-tetrahydrodipicolinate synthase: GVO57_12715, GVO57_13425.
  3-Hydroxypimeloyl-CoA <=> 3-Oxopimeloyl-CoA. 3-Hydroxypimeloyl-CoA + NAD+ <=> 3-Oxopimeloyl-CoA + NADH + H+ (R05305, EC 1.1.1.35). Catalysed by 3-hydroxyacyl-CoA dehydrogenase: GVO57_04255.
  Ammonia <=> L-Glutamine. ATP + L-Glutamate + Ammonia <=> ADP + Orthophosphate + L-Glutamine (R00253, EC 6.3.1.2). Catalysed by glutamine synthetase: glnA (GVO57_07740).
  Acrylic acid <=> Acrylamide. Acrylic acid + Ammonia <=> Acrylamide + H2O (R05551, EC 3.5.1.4). Catalysed by amidase: GVO57_09765.
  3'-Phosphoadenylyl sulfate <=> Adenylyl sulfate. 3'-Phosphoadenylyl sulfate + H2O <=> Adenylyl sulfate + Orthophosphate (R00508, EC 3.1.3.7). Catalysed by 3'(2'), 5'-bisphosphate nucleotidase: GVO57_08705.
  D-Glucose 1-phosphate <=> UDP-glucose. UTP + D-Glucose 1-phosphate <=> Diphosphate + UDP-glucose (R00289, EC 2.7.7.9). Catalysed by UTP--glucose-1-phosphate uridylyltransferase: GVO57_10085.
  UDP-glucose <=> UDP-glucuronate. UDP-glucose + H2O + 2 NAD+ <=> UDP-glucuronate + 2 NADH + 2 H+ (R00286, EC 1.1.1.22). Catalysed by UDPglucose 6-dehydrogenase: GVO57_01775.
  O-Phospho-L-serine <=> L-Serine. O-Phospho-L-serine + H2O <=> L-Serine + Orthophosphate (R00582, EC 3.1.3.3). Catalysed by phosphoserine phosphatase: serB (GVO57_12470).
  Ethanol <=> Acetaldehyde. Ethanol + NAD+ <=> Acetaldehyde + NADH + H+ (R00754, EC 1.1.1.1). Catalysed by S-(hydroxymethyl)glutathione dehydrogenase / alcohol dehydrogenase: GVO57_04275, GVO57_12250; alcohol dehydrogenase, propanol-preferring: adhP (GVO57_02055).
  D-Fructose 1-phosphate <=> Glycerone phosphate. D-Fructose 1-phosphate <=> Glycerone phosphate + D-Glyceraldehyde (R02568, EC 4.1.2.13). Catalysed by fructose-bisphosphate aldolase, class I: GVO57_06985.
  D-Glucono-1,5-lactone <=> D-Gluconic acid. D-Glucono-1,5-lactone + H2O <=> D-Gluconic acid (R01519, EC 3.1.1.17). Catalysed by gluconolactonase: GVO57_11470.
  beta-D-Glucose <=> beta-D-Glucose 6-phosphate. ATP + beta-D-Glucose <=> ADP + beta-D-Glucose 6-phosphate (R01600, EC 2.7.1.2). Catalysed by glucokinase: GVO57_01000.
  alpha-D-Glucose <=> alpha-D-Glucose 6-phosphate. ATP + alpha-D-Glucose <=> ADP + alpha-D-Glucose 6-phosphate (R01786, EC 2.7.1.2). Catalysed by glucokinase: GVO57_01000.
  myo-Inositol <=> 2,4,6/3,5-Pentahydroxycyclohexanone. myo-Inositol + NAD+ <=> 2,4,6/3,5-Pentahydroxycyclohexanone + NADH + H+ (R01183, EC 1.1.1.18). Catalysed by myo-inositol 2-dehydrogenase / D-chiro-inositol 1-dehydrogenase: GVO57_11240.
  D-Glucuronate <=> D-Fructuronate (R01482, EC 5.3.1.12). Catalysed by glucuronate isomerase: uxaC.
  Pyridoxamine <=> Pyridoxal. Pyridoxamine + H2O + Oxygen <=> Pyridoxal + Ammonia + Hydrogen peroxide (R01710, EC 1.4.3.5). Catalysed by pyridoxamine 5'-phosphate oxidase: pdxH (GVO57_02740), GVO57_07590.
  Pyridoxine <=> Pyridoxal. Pyridoxine + Oxygen <=> Pyridoxal + Hydrogen peroxide (R01711, EC 1.4.3.5). Catalysed by pyridoxamine 5'-phosphate oxidase: pdxH, GVO57_07590.
  O-Phospho-L-homoserine <=> L-Threonine. O-Phospho-L-homoserine + H2O <=> L-Threonine + Orthophosphate (R01466, EC 4.2.3.1). Catalysed by threonine synthase: GVO57_02640.
  L-Homoserine <=> L-Aspartate 4-semialdehyde. L-Homoserine + NAD+ <=> L-Aspartate 4-semialdehyde + NADH + H+ (R01773, EC 1.1.1.3). Catalysed by homoserine dehydrogenase: GVO57_04580.
  L-Homoserine <=> L-Aspartate 4-semialdehyde. L-Homoserine + NADP+ <=> L-Aspartate 4-semialdehyde + NADPH + H+ (R01775, EC 1.1.1.3). Catalysed by homoserine dehydrogenase: GVO57_04580.
  L-Homoserine <=> O-Succinyl-L-homoserine. Succinyl-CoA + L-Homoserine <=> CoA + O-Succinyl-L-homoserine (R01777, EC 2.3.1.46). Catalysed by homoserine O-acetyltransferase/O-succinyltransferase: GVO57_04370, GVO57_11325.
  D-Mannonate <=> D-Fructuronate. D-Mannonate + NAD+ <=> D-Fructuronate + NADH + H+ (R02454, EC 1.1.1.57). Catalysed by fructuronate reductase: GVO57_10235.
  epsilon-Caprolactone <=> 6-Hydroxyhexanoic acid. epsilon-Caprolactone + H2O <=> 6-Hydroxyhexanoic acid (R03751, EC 3.1.1.17). Catalysed by gluconolactonase: GVO57_11470.
  N-Succinyl-LL-2,6-diaminoheptanedioate <=> LL-2,6-Diaminoheptanedioate. N-Succinyl-LL-2,6-diaminoheptanedioate + H2O <=> Succinate + LL-2,6-Diaminoheptanedioate (R02734, EC 3.5.1.18). Catalysed by succinyl-diaminopimelate desuccinylase: dapE (GVO57_09150).
  LL-2,6-Diaminoheptanedioate <=> meso-2,6-Diaminoheptanedioate (R02735, EC 5.1.1.7). Catalysed by diaminopimelate epimerase: GVO57_09095.
  meso-2,6-Diaminoheptanedioate <=> L-Lysine. meso-2,6-Diaminoheptanedioate <=> L-Lysine + CO2 (R00451, EC 4.1.1.20). Catalysed by diaminopimelate decarboxylase: lysA (GVO57_05150), GVO57_09950.
  D-Allose 6-phosphate <=> D-Allulose 6-phosphate (R09030, EC 5.3.1.6). Catalysed by ribose 5-phosphate isomerase B: rpiB.
  3-Hydroxy-3-(4-methylpent-3-en-1-yl)glutaryl-CoA <=> 7-Methyl-3-oxo-6-octenoyl-CoA. 3-Hydroxy-3-(4-methylpent-3-en-1-yl)glutaryl-CoA <=> 7-Methyl-3-oxo-6-octenoyl-CoA + Acetate (R08090, EC 4.1.3.4). Catalysed by hydroxymethylglutaryl-CoA lyase: GVO57_01815.
  O-Phospho-L-serine <=> 3-Phosphonooxypyruvate. O-Phospho-L-serine + 2-Oxoglutarate <=> 3-Phosphonooxypyruvate + L-Glutamate (R04173, EC 2.6.1.52). Catalysed by phosphoserine aminotransferase: GVO57_02775.
  Protoanemonin <=> cis-Acetylacrylate. Protoanemonin + H2O <=> cis-Acetylacrylate (R05510, EC 3.1.1.45). Catalysed by carboxymethylenebutenolidase: GVO57_03370, GVO57_06435.
  2,3,4,5-Tetrahydrodipicolinate <=> N-Succinyl-2-L-amino-6-oxoheptanedioate. Succinyl-CoA + 2,3,4,5-Tetrahydrodipicolinate + H2O <=> CoA + N-Succinyl-2-L-amino-6-oxoheptanedioate (R04365, EC 2.3.1.117). Catalysed by 2,3,4,5-tetrahydropyridine-2,6-dicarboxylate N-succinyltransferase: dapD (GVO57_05170).
  N-Succinyl-LL-2,6-diaminoheptanedioate <=> N-Succinyl-2-L-amino-6-oxoheptanedioate. N-Succinyl-LL-2,6-diaminoheptanedioate + 2-Oxoglutarate <=> N-Succinyl-2-L-amino-6-oxoheptanedioate + L-Glutamate (R04475, EC 2.6.1.17). Catalysed by acetylornithine/N-succinyldiaminopimelate aminotransferase: GVO57_08960.
  cis-4-Carboxymethylenebut-2-en-4-olide <=> 2-Maleylacetate. cis-4-Carboxymethylenebut-2-en-4-olide + H2O <=> 2-Maleylacetate (R03893, EC 3.1.1.45). Catalysed by carboxymethylenebutenolidase: GVO57_03370, GVO57_06435.
  Chloroacetaldehyde <=> Chloroacetic acid. Chloroacetaldehyde + NAD+ + H2O <=> Chloroacetic acid + NADH + H+ (R05286, EC 1.2.1.3). Catalysed by aldehyde dehydrogenase (NAD+): GVO57_08870.
  trans-3-Chloro-2-propene-1-ol <=> trans-3-Chloroallyl aldehyde. trans-3-Chloro-2-propene-1-ol + NAD+ <=> trans-3-Chloroallyl aldehyde + NADH + H+ (R05233, EC 1.1.1.1). Catalysed by S-(hydroxymethyl)glutathione dehydrogenase / alcohol dehydrogenase: GVO57_04275, GVO57_12250; alcohol dehydrogenase, propanol-preferring: adhP.
  trans-3-Chloroallyl aldehyde <=> trans-3-Chloroacrylic acid. trans-3-Chloroallyl aldehyde + H2O <=> trans-3-Chloroacrylic acid + 2 H+ (R05237, EC 1.2.1.3). Catalysed by aldehyde dehydrogenase (NAD+): GVO57_08870.
  cis-3-Chloro-2-propene-1-ol <=> cis-3-Chloroallyl aldehyde. cis-3-Chloro-2-propene-1-ol + NAD+ <=> cis-3-Chloroallyl aldehyde + NADH + H+ (R05234, EC 1.1.1.1). Catalysed by S-(hydroxymethyl)glutathione dehydrogenase / alcohol dehydrogenase: GVO57_04275, GVO57_12250; alcohol dehydrogenase, propanol-preferring: adhP.
  cis-3-Chloroallyl aldehyde <=> cis-3-Chloroacrylic acid. cis-3-Chloroallyl aldehyde + H2O <=> cis-3-Chloroacrylic acid + 2 H+ (R05238, EC 1.2.1.3). Catalysed by aldehyde dehydrogenase (NAD+): GVO57_08870.
  Phenylpropanoate <=> cis-3-(Carboxy-ethyl)-3,5-cyclo-hexadiene-1,2-diol. Phenylpropanoate + Oxygen + NADH + H+ <=> cis-3-(Carboxy-ethyl)-3,5-cyclo-hexadiene-1,2-diol + NAD+ (R06782, EC 1.14.12.19). Catalysed by 3-phenylpropionate/trans-cinnamate dioxygenase ferredoxin reductase component: GVO57_08605.
  cis-2-Chloro-4-carboxymethylenebut-2-en-1,4-olide <=> 2-Chloromaleylacetate. cis-2-Chloro-4-carboxymethylenebut-2-en-1,4-olide + H2O <=> 2-Chloromaleylacetate (R05511, EC 3.1.1.45). Catalysed by carboxymethylenebutenolidase: GVO57_03370, GVO57_06435.
  trans-4-Carboxymethylenebut-2-en-4-olide <=> 2-Maleylacetate. trans-4-Carboxymethylenebut-2-en-4-olide + H2O <=> 2-Maleylacetate (R06838, EC 3.1.1.45). Catalysed by carboxymethylenebutenolidase: GVO57_03370, GVO57_06435.
  N-Cyclohexylformamide <=> Cyclohexyl isocyanide. N-Cyclohexylformamide <=> Cyclohexyl isocyanide + H2O (R05771, EC 4.2.1.103). Catalysed by cyclohexyl-isocyanide hydratase: GVO57_02845, GVO57_10385.
  2,5-Dichloro-carboxymethylenebut-2-en-4-olide <=> 2,5-Dichloro-4-oxohex-2-enedioate. 2,5-Dichloro-carboxymethylenebut-2-en-4-olide + H2O <=> 2,5-Dichloro-4-oxohex-2-enedioate (R06835, EC 3.1.1.45). Catalysed by carboxymethylenebutenolidase: GVO57_03370, GVO57_06435.
  1-Hydroxymethylnaphthalene <=> 1-Naphthaldehyde. 1-Hydroxymethylnaphthalene + NAD+ <=> 1-Naphthaldehyde + NADH + H+ (R06917, EC 1.1.1.1). Catalysed by S-(hydroxymethyl)glutathione dehydrogenase / alcohol dehydrogenase: GVO57_04275, GVO57_12250; alcohol dehydrogenase, propanol-preferring: adhP.
  (2-Naphthyl)methanol <=> 2-Naphthaldehyde. (2-Naphthyl)methanol + NAD+ <=> 2-Naphthaldehyde + NADH + H+ (R06927, EC 1.1.1.1). Catalysed by S-(hydroxymethyl)glutathione dehydrogenase / alcohol dehydrogenase: GVO57_04275, GVO57_12250; alcohol dehydrogenase, propanol-preferring: adhP.
  2-Phenylacetamide <=> Phenylacetic acid. 2-Phenylacetamide + H2O <=> Phenylacetic acid + Ammonia (R02540, EC 3.5.1.4). Catalysed by amidase: GVO57_09765.
  Thiobenzamide <=> Thiobenzamide S-oxide. Thiobenzamide + Oxygen + NADPH + H+ <=> Thiobenzamide S-oxide + NADP+ + H2O (R07836, EC 1.14.13.-). Catalysed by monooxygenase: GVO57_01005.
  Thiobenzamide S-oxide <=> Thiobenzamide S,S-dioxide. Thiobenzamide S-oxide + NADPH + H+ + Oxygen <=> Thiobenzamide S,S-dioxide + NADP+ + H2O (R07837, EC 1.14.13.-). Catalysed by monooxygenase: GVO57_01005.
  Benzamide <=> Benzoate. Benzamide + H2O <=> Benzoate + Ammonia (R05590, EC 3.5.1.4). Catalysed by amidase: GVO57_09765.
  5-Fluoromuconolactone <=> 2-Maleylacetate. 5-Fluoromuconolactone + H2O <=> 2-Maleylacetate + Hydrofluoric acid (R08120, EC 3.1.1.45). Catalysed by carboxymethylenebutenolidase: GVO57_03370, GVO57_06435.
  4-Fluoromuconolactone <=> 2-Maleylacetate. 4-Fluoromuconolactone + H2O <=> 2-Maleylacetate + Hydrofluoric acid (R08121, EC 3.1.1.45). Catalysed by carboxymethylenebutenolidase: GVO57_03370, GVO57_06435.
  2,3,5-Trichlorodienelactone <=> 2,3,5-Trichloromaleylacetate. 2,3,5-Trichlorodienelactone + H2O <=> 2,3,5-Trichloromaleylacetate (R09136, EC 3.1.1.45). Catalysed by carboxymethylenebutenolidase: GVO57_03370, GVO57_06435.
  3-Chloro-2-methyldienelactone <=> 3-Chloro-2-methylmaleylacetate. 3-Chloro-2-methyldienelactone + H2O <=> 3-Chloro-2-methylmaleylacetate (R09220, EC 3.1.1.45). Catalysed by carboxymethylenebutenolidase: GVO57_03370, GVO57_06435.
  2-Chloro-5-methyl-cis-dienelactone <=> 2-Chloro-5-methylmaleylacetate. 2-Chloro-5-methyl-cis-dienelactone + H2O <=> 2-Chloro-5-methylmaleylacetate (R09222, EC 3.1.1.45). Catalysed by carboxymethylenebutenolidase: GVO57_03370, GVO57_06435.
  1D-chiro-Inositol <=> 1-Keto-D-chiro-inositol. 1D-chiro-Inositol + NAD+ <=> 1-Keto-D-chiro-inositol + NADH + H+ (R09951, EC 1.1.1.369). Catalysed by myo-inositol 2-dehydrogenase / D-chiro-inositol 1-dehydrogenase: GVO57_11240.
  Methanesulfonic acid <=> Sulfite. Methanesulfonic acid + Reduced FMN + Oxygen <=> FMN + Sulfite + H2O + Formaldehyde (R10206, EC 1.14.14.34, 1.14.14.5). Catalysed by FMN reductase: GVO57_08700.

[Other genes on the map]
  GVO57_01760: 2Fe-2S iron-sulfur cluster binding domain-containing protein [K04755]

[Modules complete in this genome]
  Pentose phosphate pathway, non-oxidative phase, fructose-6P => ribose-5P (M00007)
  CAM (Crassulacean acid metabolism), dark (M00168)
  CAM (Crassulacean acid metabolism), light (M00169)
